Cardiolipin Biosynthesis CL(18:1(11Z)/18:0/22:5(7Z,10Z,13Z,16Z,19Z)/22:5(7Z,10Z,13Z,16Z,19Z)) (SMP0078732, PW079748)

Organism: Bos taurus
Category: Metabolic

Description
Cardiolipin (CL) is an important component of the inner mitochondrial membrane where it constitutes about 20% of the total lipid composition. It is essential for the optimal function of numerous enzymes that are involved in mitochondrial energy metabolism. (Wikipedia) Cardiolipin biosynthesis occurs mainly in the mitochondria, but there also exists an alternative synthesis route for CDP-diacylglycerol that takes place in the endoplasmic reticulum. This second route may supplement this pathway. All membrane-localized enzymes are coloured dark green in the image. First, dihydroxyacetone phosphate (or glycerone phosphate) from glycolysis is used by the cytosolic enzyme glycerol-3-phosphate dehydrogenase [NAD(+)] to synthesize sn-glycerol 3-phosphate. Second, the mitochondrial outer membrane enzyme glycerol-3-phosphate acyltransferase esterifies an acyl-group to the sn-1 position of sn-glycerol 3-phosphate to form 1-acyl-sn-glycerol 3-phosphate (lysophosphatidic acid or LPA). Third, the enzyme 1-acyl-sn-glycerol-3-phosphate acyltransferase converts LPA into phosphatidic acid (PA or 1,2-diacyl-sn-glycerol 3-phosphate) by esterifying an acyl-group to the sn-2 position of the glycerol backbone. PA is then transferred to the inner mitochondrial membrane to continue cardiolipin synthesis. Fourth, magnesium-dependent phosphatidate cytidylyltransferase catalyzes the conversion of PA into CDP-diacylglycerol. Fifth, CDP-diacylglycerol--glycerol-3-phosphate 3-phosphatidyltransferase synthesizes phosphatidylglycerophosphate (PGP). Sixth, phosphatidylglycerophosphatase and protein-tyrosine phosphatase dephosphorylates PGP to form phosphatidylglycerol (PG). Last, cardiolipin synthase catalyzes the synthesis of cardiolipin by transferring a phosphatidyl group from a second CDP-diacylglycerol to PG. It requires a divalent metal cation cofactor.

Proteins
Glycerol-3-phosphate dehydrogenase [NAD(+)], cytoplasmic (GPD1, Q5EA88); Phosphatidate cytidylyltransferase 2 (CDS2, A0JNC1); Dihydroxyacetone phosphate acyltransferase (GNPAT, A4IF87); CDP-diacylglycerol--glycerol-3-phosphate 3-phosphatidyltransferase, mitochondrial (PGS1, Q2KJ28); CRLS1 protein (CRLS1, A5PJS7); Protein tyrosine phosphatase, mitochondrial 1 (PTPMT1, Q2NKZ7); 1-acyl-sn-glycerol-3-phosphate acyltransferase delta (AGPAT4, Q5E9R2)

Metabolites
CDP-DG(18:1(11Z)/18:0); CDP-DG(22:5(7Z,10Z,13Z,16Z,19Z)/22:5(7Z,10Z,13Z,16Z,19Z)); CL(18:1(11Z)/18:0/22:5(7Z,10Z,13Z,16Z,19Z)/22:5(7Z,10Z,13Z,16Z,19Z)); Coenzyme A; Cytidine monophosphate; Cytidine triphosphate; Dihydroxyacetone phosphate; Glycerol 3-phosphate; Hydrogen Ion; LPA(18:1(11Z)/0:0); NAD; NADH; PA(18:1(11Z)/18:0); PG(18:1(11Z)/18:0); PGP(18:1(11Z)/18:0); Phosphate; Pyrophosphate; Stearoyl-CoA; Water; cis-Vaccenoyl-CoA

Steps
1. NADH + Dihydroxyacetone phosphate + Hydrogen Ion => NAD + Glycerol 3-phosphate; catalyst: Glycerol-3-phosphate dehydrogenase [NAD(+)], cytoplasmic (GPD1)
2. Glycerol 3-phosphate + cis-Vaccenoyl-CoA => Coenzyme A + LPA(18:1(11Z)/0:0); catalyst: Dihydroxyacetone phosphate acyltransferase (GNPAT)
3. Stearoyl-CoA + LPA(18:1(11Z)/0:0) => Coenzyme A + PA(18:1(11Z)/18:0); catalyst: 1-acyl-sn-glycerol-3-phosphate acyltransferase delta (AGPAT4)
4. Transport: PA(18:1(11Z)/18:0) [Mitochondrial Outer Membrane] => PA(18:1(11Z)/18:0) [Mitochondrial Inner Membrane]
5. Cytidine triphosphate + PA(18:1(11Z)/18:0) => CDP-DG(18:1(11Z)/18:0) + Pyrophosphate; catalyst: Phosphatidate cytidylyltransferase 2 (CDS2); EC 2.7.7.41
6. CDP-DG(18:1(11Z)/18:0) + Glycerol 3-phosphate => Cytidine monophosphate + PGP(18:1(11Z)/18:0); catalyst: CDP-diacylglycerol--glycerol-3-phosphate 3-phosphatidyltransferase, mitochondrial (PGS1); EC 2.7.8.5
7. Water + PGP(18:1(11Z)/18:0) => Phosphate + PG(18:1(11Z)/18:0); catalyst: Protein tyrosine phosphatase, mitochondrial 1 (PTPMT1)
8. CDP-DG(22:5(7Z,10Z,13Z,16Z,19Z)/22:5(7Z,10Z,13Z,16Z,19Z)) + PG(18:1(11Z)/18:0) => Cytidine monophosphate + CL(18:1(11Z)/18:0/22:5(7Z,10Z,13Z,16Z,19Z)/22:5(7Z,10Z,13Z,16Z,19Z)); catalyst: CRLS1 protein (CRLS1)

Linked pathways
Glycolysis via Dihydroxyacetone phosphate